One subsystem of Path2Models BMID000000140585, a genome-scale metabolic model of Francisella tularensis subsp. tularensis (strain WY96-3418): 21 reactions and 20 genes.
The model assigns no subsystems; reactions are grouped by the KEGG pathway of their KEGG reaction, so a group may be only a fragment of its pathway. Arrows are two-way because the pipeline did not curate directions.

1. 5-phosphoribosylamine:diphosphate phospho-alpha-D-ribosyltransferase (glutamate-amidating), EC 2.4.2.14
   H2O + L-glutamine zwitterion + 5-phosphoribosyl diphosphate <=> diphosphate(3-) + 5-phosphonato-D-ribosylaminium(1-) + L-glutamate  (intracellular)
   Genes: FTW_0077
   KEGG R01072

2. hydrogen-carbonate:L-glutamine amido-ligase (ADP-forming, carbamate-phosphorylating), EC 6.3.5.5
   H2O + 2 ATP + L-glutamine zwitterion + bicarbonate <=> 2 H(+) + carbamoyl phosphate(2-) + 2 ADP + L-glutamate + phosphate  (intracellular)
   Genes: FTW_1955 or FTW_1956
   KEGG R00575

3. carbamoyl-phosphate:L-aspartate carbamoyltransferase, EC 2.1.3.2
   H(+) + N-carbamoyl-L-aspartate(2-) + phosphate <=> carbamoyl phosphate(2-) + L-aspartate(1-)  (intracellular)
   Genes: FTW_1954
   KEGG R01397

4. IMP:L-aspartate ligase (GDP-forming), EC 6.3.4.4
   H(+) + IMP(2-) + L-aspartate(1-) + GTP <=> 2 H(+) + GDP(2-) + N(6)-(1,2-dicarboxylatoethyl)-AMP(4-) + phosphate  (intracellular)
   Genes: FTW_1884
   KEGG R01135

5. N6-(1,2-dicarboxyethyl)AMP AMP-lyase (fumarate-forming), EC 4.3.2.2
   AMP + fumarate(2-) <=> N(6)-(1,2-dicarboxylatoethyl)-AMP(4-)  (intracellular)
   Genes: FTW_0089
   KEGG R01083

6. L-aspartate:L-glutamine amido-ligase (AMP-forming), EC 6.3.5.4
   H2O + ATP + L-glutamine zwitterion + L-aspartate(1-) <=> H(+) + diphosphate(3-) + AMP + L-asparagine zwitterion + L-glutamate  (intracellular)
   Genes: FTW_0419 or FTW_0600 or FTW_1138 or FTW_1606
   KEGG R00578

7. L-Asparagine amidohydrolase, EC 3.5.1.1, 3.5.1.38, 3.5.5.4
   NH4(+) + L-aspartate(1-) <=> L-asparagine zwitterion + H2O  (intracellular)
   Genes: FTW_0600 or FTW_1138 or FTW_1606 or FTW_0419
   KEGG R00485

8. L-aspartate:ammonia ligase (AMP-forming), EC 6.3.1.1, 6.3.5.4
   H(+) + diphosphate(3-) + AMP + L-asparagine zwitterion <=> NH4(+) + ATP + L-aspartate(1-)  (intracellular)
   Genes: FTW_0419 or FTW_0600 or FTW_1138 or FTW_1606
   KEGG R00483

9. L-aspartate 4-carboxy-lyase (L-alanine-forming), EC 4.1.1.12
   H(+) + L-aspartate(1-) <=> CO(2) + L-alanine zwitterion  (intracellular)
   Genes: FTW_1358
   KEGG R00397

10. L-glutamate 1-carboxy-lyase (4-aminobutanoate-forming), EC 4.1.1.15, 4.1.1.19
   H(+) + L-glutamate <=> CO(2) + 4-aminobutanoate  (intracellular)
   Genes: FTW_0076
   KEGG R00261

11. L-Aspartic acid:oxygen oxidoreductase (deaminating), EC 1.4.3.15, 1.4.3.16, 1.4.3.2
   H2O + dioxygen + L-aspartate(1-) <=> NH4(+) + hydrogen peroxide + oxaloacetate  (intracellular)
   Genes: FTW_0631
   KEGG R00357

12. L-Glutamate:NADP+ oxidoreductase (deaminating), EC 1.4.1.13, 1.4.1.2, 1.4.1.3, 1.4.1.4
   H2O + NADP(+) + L-glutamate <=> H(+) + NH4(+) + 2-oxoglutarate + NADPH  (intracellular)
   Genes: FTW_0766 or FTW_1208 or FTW_1295
   KEGG R00248

13. L-Aspartate:2-oxoglutarate aminotransferase, EC 2.6.1.1
   oxaloacetate + L-glutamate <=> 2-oxoglutarate + L-aspartate(1-)  (intracellular)
   Genes: FTW_1208 or FTW_1295
   KEGG R00355

14. L-glutamate:NAD+ oxidoreductase (deaminating), EC 1.4.1.2, 1.4.1.3, 1.4.1.4
   H2O + NAD(+) + L-glutamate <=> H(+) + NADH(2-) + NH4(+) + 2-oxoglutarate  (intracellular)
   Genes: FTW_0766 or FTW_1208 or FTW_1295
   KEGG R00243

15. L-glutamate:NAD+ oxidoreductase (transaminating), EC 1.4.1.14
   H(+) + NADH(2-) + 2-oxoglutarate + L-glutamine zwitterion <=> NAD(+) + 2 L-glutamate  (intracellular)
   Genes: FTW_0766 or FTW_1208 or FTW_1295 or FTW_0419
   KEGG R00093

16. L-Glutamate:ammonia ligase (ADP-forming), EC 6.3.1.2
   H(+) + L-glutamine zwitterion + ADP + phosphate <=> NH4(+) + ATP + L-glutamate  (intracellular)
   Genes: FTW_1895 or FTW_1896
   KEGG R00253

17. L-Glutamine amidohydrolase, EC 1.4.1.13, 1.4.7.1, 3.5.1.2, 3.5.1.38, 4.3.3.6, 6.3.5.4, 6.3.5.5
   H2O + L-glutamine zwitterion <=> NH4(+) + L-glutamate  (intracellular)
   Genes: FTW_1896 or FTW_1895
   KEGG R00256

18. (S)-1-pyrroline-5-carboxylate:NAD+ oxidoreductase, EC 1.5.1.-, 1.5.1.12
   2 H2O + (S)-1-pyrroline-5-carboxylate + NAD(+) <=> H(+) + NADH(2-) + L-glutamate  (intracellular)
   Genes: FTW_1189
   KEGG R00707

19. (S)-1-pyrroline-5-carboxylate:NADP+ oxidoreductase, EC 1.5.1.12
   2 H2O + (S)-1-pyrroline-5-carboxylate + NADP(+) <=> H(+) + NADPH + L-glutamate  (intracellular)
   Genes: FTW_1189
   KEGG R00708

20. L-glutamine:D-fructose-6-phosphate isomerase (deaminating), EC 2.6.1.16
   L-glutamine zwitterion + beta-D-fructofuranose 6-phosphate(2-) <=> 2-ammonio-2-deoxy-D-glucopyranose 6-phosphate(1-) + L-glutamate  (intracellular)
   Genes: FTW_1686
   KEGG R00768

21. L-Glutamate:NADP+ oxidoreductase (transaminating), EC 1.4.1.13
   H(+) + 2-oxoglutarate + L-glutamine zwitterion + NADPH <=> NADP(+) + 2 L-glutamate  (intracellular)
   Genes: FTW_0766 or FTW_1208 or FTW_1295 or FTW_0419
   KEGG R00114

Subsystem: Alanine, aspartate and glutamate metabolism